A KEGG organism pathway
Organism: Streptococcus pyogenes A20 (serotype M1) (Prokaryotes > Bacteria > Bacilli > Streptococcus)
The steps and any description are KEGG's general ones. This genome's genes are matched to them by orthology.

[Genes]
A20_0174: V/A-type H+/Na+-transporting ATPase subunit G/H [K02107]
atpB (A20_0620): F-type H+-transporting ATPase subunit a [K02108]
atpF (A20_0621): F-type H+-transporting ATPase subunit b [K02109]
atpE (A20_0619): F-type H+-transporting ATPase subunit c [K02110]
atpA (A20_0623): ATP synthase F1, alpha subunit [K02111; EC 7.1.2.2, 7.2.2.1]
atpD (A20_0625): ATP synthase F1, beta subunit [K02112; EC 7.1.2.2, 7.2.2.1]
atpH (A20_0622): F-type H+-transporting ATPase subunit delta [K02113]
atpC (A20_0626): F-type H+-transporting ATPase subunit epsilon [K02114]
atpG (A20_0624): F-type H+-transporting ATPase subunit gamma [K02115]
ntpA (A20_0181): V-type sodium ATPase catalytic subunit A [K02117; EC 7.1.2.2, 7.2.2.1]
ntpB (A20_0182): V/A-type H+/Na+-transporting ATPase subunit B [K02118]
ntpC (A20_0178): V/A-type H+/Na+-transporting ATPase subunit C [K02119]
ntpD (A20_0183): V/A-type H+/Na+-transporting ATPase subunit D [K02120]
ntpE (A20_0177): V/A-type H+/Na+-transporting ATPase subunit E [K02121]
ntpF (A20_0179): V/A-type H+/Na+-transporting ATPase subunit F [K02122]
ntpI (A20_0175): V/A-type H+/Na+-transporting ATPase subunit I [K02123]
ntpK (A20_0176): V/A-type H+/Na+-transporting ATPase subunit K [K02124]
ppaC (A20_0367): putative manganese-dependent inorganic pyrophosphatase [K15986; EC 3.6.1.1]

This pathway is Oxidative phosphorylation - Streptococcus pyogenes A20 (serotype M1).
KEGG pathway spya00190
Class: Metabolism > Energy metabolism

[Modules complete in this genome]
F-type ATPase, prokaryotes and chloroplasts (M00157)
V/A-type ATPase, prokaryotes (M00159)
